887929.3 (emmamglass/ProbioticsAndWomensHealth), a genome-scale metabolic model of Pseudoramibacter alactolyticus ATCC 23263: subsystems with one or two reactions
The model file names no subsystems; reactions are grouped by the subsystem or pathway that their identifiers have in BiGG, VMH, KEGG or MetaCyc, so a group may be only a fragment of its pathway.
The model names genes by KEGG entries, such as sth:STH561. These are probably homologs, not this organism's own genes.

- (R)-Lipoic acid + ATP -> PPi + Lipoyl-AMP in the cytosol. ATP:lipoate adenylyltransferase (EC 2.7.7.63), encoded by sth:STH561 or ova:OBV_21270.
- Lipoyl-AMP + Apoprotein <-> AMP + Protein N6-(lipoyl)lysine + 2 H+ in the cytosol. rxn07585 (EC 2.7.7.63), encoded by sth:STH561 or ova:OBV_21270.
Subsystem: Lipoic acid metabolism

- Phosphoenolpyruvate + Glycerone -> Pyruvate + Glycerone-phosphate in the cytosol. Phosphoenolpyruvate:glycerone phosphotransferase (EC 2.7.1.121), encoded by elm:ELI_4294 or elm:ELI_4295 or smx:SM11_pD1305 or labt:FIU93_29430 or elim:B2M23_01930 or elm:ELI_3084 or amyc:CU254_31160 or oan:Oant_4071 or tpro:Ga0080559_TMP3676 or parr:EOJ32_14045 or cum:NI26_08165 or cmc:CMN_01804 or bvl:BF3285c1_1235 or alf:CFBP5473_16445 or mvd:AWU67_06300 or elim:B2M23_14010.
Subsystem: glycerol degradation V

- Acrylamide + H2O -> Acrylate + NH3 in the cytosol. Acrylamidase (EC 3.5.1.4), encoded by lagg:B0E33_10030 or vei:Veis_0353.
Subsystem: Styrene degradation

- UDP-2,3-bis(3-hydroxytetradecanoyl)glucosamine + Lipid X <-> Lipid A disaccharide + UDP in the cytosol. Udp-2,3-Bis(3-Hydroxytetradecanoyl)Glucosamine:2,3-Bis-(3-Hydroxytetradecanoyl)-Alpha-D-Glucosaminyl-1-Phosphate 2,3-Bis(3-Hydroxytetradecanoyl)-Glucosaminyltransferase (EC 2.4.1.182), encoded by bacc:BRDCF_p905.
- kdo2-lipid a + ACP <-> Lauroyl-KDO2-lipid IV(A) + Myristoyl-ACP in the cytosol. Endotoxin Synthesis (myristoyl transferase) (EC 2.3.1.-), encoded by btrh:F543_17070.
Subsystem: Lipopolysaccharide biosynthesis

- Selenide + O-Acetyl-L-serine <-> Selenocysteine + Acetate in the cytosol. O3-Acetyl-L-serine acetate-lyase (adding hydrogen sulfide) (EC 2.5.1.47), encoded by elm:ELI_3635.
Subsystem: superpathway of seleno-compound metabolism

- ribose-5-phosphate + Aminofructose 6-phosphate <-> Iminoerythrose 4-phosphate + Sedoheptulose7-phosphate in the cytosol. 1-deoxy-1-imino-D-erythrose 4-phosphate synthase (EC 2.2.1.1), encoded by elm:ELI_4107 or apv:Apar_0129 or elim:B2M23_06030 or awo:Awo_c23280 or awo:Awo_c23290.
Subsystem: Biosynthesis of ansamycins

- D-fructose-6-phosphate + Glyceraldehyde3-phosphate <-> D-Erythrose4-phosphate + D-Xylulose5-phosphate in the cytosol. Transketolase, Putative (EC 2.2.1.1), encoded by elm:ELI_4107 or apv:Apar_0129 or elim:B2M23_06030 or awo:Awo_c23280 or awo:Awo_c23290.
- Glycerone-phosphate + D-Erythrose4-phosphate <-> Sedoheptulose 1,7-bisphosphate in the cytosol. Sedoheptulose 1,7-Bisphosphate D-Glyceraldehyde-3-Phosphate-Lyase (EC 4.1.2.-, 4.1.2.13), encoded by emt:CPZ25_020330 or awo:Awo_c23270 or emt:CPZ25_007295 or ciu:G4D55_12005 or lua:D4A81_05460.
Subsystem: Carbon fixation in photosynthetic organisms

- ATP + Acetate <-> Acetylphosphate + ADP in the cytosol. Acetate Kinase (Ec:2.7.2.1) (EC 2.7.2.15), encoded by emt:CPZ25_020170 or acom:CEW83_03290.
- Phosphate + Acetyl-CoA <-> CoA + Acetylphosphate in the cytosol. Acetyl-Coa:Phosphate Acetyltransferase (EC 2.3.1.8), encoded by rtg:NCTC13098_06494 or euu:ADJ67_00160.
Subsystem: Taurine and hypotaurine metabolism

- GDP-mannose + Dolichyl phosphate + H+ <-> Dolichyl phosphate D-mannose + GDP in the cytosol. GDPmannose:dolichyl-phosphate O-beta-D-mannosyltransferase (EC 2.4.1.83), encoded by nph:NP_4658A or crd:CRES_1014 or can:Cyan10605_0023.
Subsystem: N-Glycan biosynthesis

- Glu-tRNA(Gln) + H2O + ATP + L-Glutamine <-> Gln-tRNA(Gln) + ADP + Phosphate + L-Glutamate + H+ in the cytosol. Glu-Trna(Gln):L-Glutamine Amido-Ligase(Adp-Forming) (EC 6.3.5.7), encoded by elm:ELI_0947 or ert:EUR_22340 or elm:ELI_0946 or emt:CPZ25_017580 or pya:PYCH_11570.
- Asn-tRNA(Asn) + ADP + Phosphate + L-Glutamate + 2 H+ <-> Asp-tRNA(Asn) + H2O + ATP + L-Glutamine in the cytosol. Asp-tRNA(Asn):L-glutamine amido-ligase (ADP-forming) (EC 6.3.5.6), encoded by elm:ELI_0947 or ert:EUR_22340 or elm:ELI_0946 or emt:CPZ25_017580.
Subsystem: Aminoacyl-tRNA biosynthesis

- (2-Naphthyl)methanol + NAD <-> 2-Naphthaldehyde + NADH + H+ in the cytosol. Alcohol:Nad+ Oxidoreductase (EC 1.1.1.1), encoded by awo:Awo_c06180 or bxe:Bxe_B2357 or sphn:BV902_12045 or fsu:Fisuc_1458.
- 1-Naphthalenemethanol + NAD <-> 1-Naphthaldehyde + NADH + H+ in the cytosol. 1-Hydroxymethylnaphthalene:Nad+ Oxidoreductase (EC 1.1.1.1), encoded by awo:Awo_c06180 or bxe:Bxe_B2357 or sphn:BV902_12045 or fsu:Fisuc_1458.
Subsystem: Naphthalene degradation

- 3,4-Dihydroxymandelaldehyde + NADH + H+ <-> 3,4-Dihydroxyphenylethyleneglycol + NAD in the cytosol. 3,4-Dihydroxyphenylglycolaldehyde Reductase (EC 1.1.1.1), encoded by awo:Awo_c06180 or bxe:Bxe_B2357 or sphn:BV902_12045 or fsu:Fisuc_1458.
- Homoprotocatechuate + O2 -> 5-Carboxymethyl-2-hydroxymuconic semialdehyde + H+ in the cytosol. 3,4-Dihydroxyphenylacetate:oxygen 2,3-oxidoreductase (decyclizing) (EC 1.13.11.15), encoded by salq:SYNTR_2221.
Subsystem: Tyrosine metabolism

- Demethylphosphinothricin + Acetyl-CoA <-> N-Adpt + CoA + H+ in the cytosol. acetyl-CoA:demethylphosphinothricin N-acetyltransferase (EC 2.3.1.-, 2.3.1.183), encoded by pmob:HG718_07830 or sxi:SXIM_43020.
- N-Adpt + H2O + 3 ATP + 2 L-Alanine <-> N-Acetyldemethylphosphinothricin tripeptide + 3 PPi + 3 AMP + 6 H+ in the cytosol. N-acetyldemethylphosphinothricin:L-alanine:L-alanine ligase(AMP-forming), encoded by ag:CAJ14037.
Subsystem: Phosphonate and phosphinate metabolism

- 2-Oxepanone + H2O -> 6-Hydroxyhexanoate + H+ in the cytosol. epsilon-Caprolactone lactonohydrolase (EC 3.1.1.-, 3.1.1.17), encoded by sans:DK43_02045 or lmoi:VV02_16325 or dal:Dalk_2008.
- N-Cyclohexylformamide + H+ <-> Cyclohexyl isocyanide + H2O in the cytosol. N-cyclohexylformamide hydro-lyase (EC 4.2.1.103), encoded by pste:PSTEL_11775 or mlg:CWB41_14540 or bgl:bglu_1g11570.
Subsystem: Caprolactam degradation

- Chloral hydrate + NADH + H+ <-> Trichloroethanol + H2O + NAD in the cytosol. Trichloroethanol:NAD+ oxidoreductase (EC 1.1.1.1), encoded by bxe:Bxe_B2357 or fsu:Fisuc_1458.
Subsystem: Metabolism of xenobiotics by cytochrome P450

- Retinol + NAD <-> Retinal + NADH + H+ in the cytosol. Retinol Dehydrogenase (EC 1.1.1.1, 1.1.1.105), encoded by bxe:Bxe_B2357 or fsu:Fisuc_1458.
Subsystem: Retinol metabolism

- NAD + CoA + Pyruvate <-> NADH + CO2 + Acetyl-CoA in the cytosol. Pyruvate Dehydrogenase (EC 1.2.1.-, 1.2.1.M10, 1.2.4.1), encoded by leo:AMK43_02720 or obj:EIO64_13280 or elim:B2M23_13215 or lhf:JCM16775_0837 or tlt:OCC_03352 or has:Halsa_0923 or lgo:JCM16774_1758 or psf:PSE_3296 or sfd:USDA257_c31420.
Subsystem: pyruvate fermentation to acetate and lactate I

- S-Citramalate + Succinyl-CoA <-> Succinate + L-Citramalyl-CoA in the cytosol. Succinyl-CoA:citramalate CoA-transferase (EC 2.8.3.7), encoded by kal:KALB_5714 or cag:Cagg_1330.
- Itaconate + Succinyl-CoA <-> Itaconyl-CoA + Succinate in the cytosol. Succinyl-CoA:citramalate CoA-transferase (EC 2.8.3.20, 2.8.3.7), encoded by kal:KALB_5714.
Subsystem: C5-Branched dibasic acid metabolism

- 15(S)-HPETE + 2 GSH -> 15(S)-HETE + H2O + Oxidized glutathione in the cytosol. Glutathione: 15-HPETE oxidoreductase (EC 1.11.1.9), encoded by bpb:bpr_I2927.
- 5(S)-HPETE + 2 GSH -> 5-HETE + H2O + Oxidized glutathione in the cytosol. Glutathione: 5-HPETE oxidoreductase (EC 1.11.1.9), encoded by bpb:bpr_I2927.
Subsystem: Arachidonic acid metabolism

- NAD + CoA + 2-Oxoglutarate <-> NADH + CO2 + Succinyl-CoA in the cytosol. 2-Oxoglutarate dehydrogenase complex (EC 1.2.1.M9, 1.2.4.2, 1.8.1.4), encoded by obj:EIO64_13280 or elim:B2M23_13215 or sfd:USDA257_c31420.
Subsystem: superpathway of cytosolic glycolysis (plants), pyruvate dehydrogenase and TCA cycle

- Benzoyl acetyl-CoA + CoA <-> Benzoyl-CoA + Acetyl-CoA in the cytosol. R05506 (EC 2.3.1.-, 2.3.1.16), encoded by hhb:Hhub_3356.
Subsystem: Ethylbenzene degradation

- ATP + Dephospho-CoA <-> 2'-(5''-triphosphoribosyl)-3'-dephospho-CoA + Adenine in the cytosol. Atp:3'-Dephospho-Coa 5-Triphosphoribosyltransferase (EC 2.4.2.52, 2.7.8.25), encoded by auh:AWM75_07060.
Subsystem: citrate lyase activation

- H+ + H2CO3 <-> H2O + CO2 in the cytosol. Carbonic acid hydro-lyase (EC 4.2.1.1), encoded by shd:SUTH_00536 or asip:AQUSIP_11000 or shi:Shel_09780.
Subsystem: cyanate degradation

- NADPH + FMN + H+ <-> NADP + FMNH2 in the cytosol. FMN reductase (EC 1.5.1.-, 1.5.1.29, 1.5.1.38), encoded by cfon:HZU75_16575 or mpl:Mpal_1083 or fpa:FPR_06350.
- NAD + FMNH2 <-> NADH + FMN + H+ in the cytosol. FMNH2:NAD+ oxidoreductase (EC 1.5.1.-, 1.5.1.29, 1.5.1.39), encoded by fpa:FPR_06350.
Subsystem: Butirosin and neomycin biosynthesis

- 2-Chloro-5-methyl-cis-dienelactone + H2O <-> 2-Chloro-5-methylmaleylacetate + H+ in the cytosol. Dienelactone Hydrolase (EC 3.1.1.45), encoded by llu:AKJ09_01258.
- 3-Chloro-2-methylmaleylacetate + H+ -> 3-Chloro-2-methyldienelactone + H2O in the cytosol. Dienelactone Hydrolase (EC 3.1.1.45), encoded by llu:AKJ09_01258.
Subsystem: Toluene degradation

- L-3-Aminobutyryl-CoA -> NH3 + Crotonyl-CoA in the cytosol. L-3-Aminobutyryl-CoA ammonia-lyase (EC 4.3.1.14), encoded by bprl:CL2_22190 or bprl:CL2_22180.
Subsystem: Lysine degradation

- Glucurone + 2 H2O + NAD <-> D-Glucarate + NADH + 3 H+ in the cytosol. D-Glucuronolactone:NAD+ oxidoreductase (EC 1.2.1.3), encoded by ibu:IB211_02280.
Subsystem: Ascorbate and aldarate metabolism

- dTDP-3-amino-3,4,6-trideoxy-alpha-D-glucose + 2 S-Adenosyl-L-methionine -> dTDP-alpha-D-desosamine + 2 S-Adenosyl-homocysteine + 2 H+ in the cytosol. S-Adenosyl-L-Methionine:Dtdp-3-Amino-3,4,6-Trideoxy-Alpha-D-Glucopyranose 3-N,N-Dimethyltransferase (EC 2.1.1.234), encoded by ams:AMIS_50600.
Subsystem: Polyketide sugar unit biosynthesis

- (E)-Cinnamoyl-CoA + PLCT <-> (R)-Phenyllactyl-CoA + H+ + (E)-Cinnamate in the cytosol. (E)-cinnamoyl-CoA:(R)-phenyllactate CoA-transferase (EC 2.8.3.17), encoded by cld:CLSPO_c34120.
Subsystem: Tropane, piperidine and pyridine alkaloid biosynthesis

- Molybdopterin + ATP <-> 5'-O-{[({[(5aR,8R,9aR)-2-amino-4-oxo-6-sulfanyl-7-sulfido-3,5,5a,8,9a,10-hexahydro-4H-pyrano[3,2-g]pteridin-8-yl]methoxy}phosphinato)oxy]phosphinato}adenosine + PPi in the cytosol. ATP:molybdopterin adenylyltransferase (EC 2.7.7.75), encoded by rpne:NCTC8284_03738.
- Molybdate + 5'-O-{[({[(5aR,8R,9aR)-2-amino-4-oxo-6-sulfanyl-7-sulfido-3,5,5a,8,9a,10-hexahydro-4H-pyrano[3,2-g]pteridin-8-yl]methoxy}phosphinato)oxy]phosphinato}adenosine + H+ <-> Mo-molybdopterin + H2O + AMP in the cytosol. Adenylyl-Molybdopterin:Molybdate Molybdate Transferase (Amp-Forming) (EC 2.10.1.1), encoded by iva:Isova_2221 or aai:AARI_04680 or lxl:KDY119_02433.
Subsystem: molybdenum cofactor biosynthesis

- 3-Hydroxybutanoyl-CoA + NADP <-> NADPH + H+ + Acetoacetyl-CoA in the cytosol. (S)-3-Hydroxybutanoyl-CoA:NADP+ oxidoreductase (EC 1.1.1.157, 1.1.1.36), encoded by emt:CPZ25_015205.
Subsystem: acetyl-CoA fermentation to butanoate II

- 1-Radyl-2-acyl-sn-glycero-3-phosphocholine + H2O <-> 1-Alkyl-sn-glycero-3-phosphocholine + Carboxylic acid + H+ in the cytosol. Plasmanylcholine 2-acylhydrolase (EC 3.1.1.4), encoded by axe:P40_13605.
- Plasmenylethanolamine + H2O <-> 1-Alkenylglycerophosphoethanolamine + Carboxylic acid + H+ in the cytosol. Plasmenylethanolamine 2-acylhydrolase (EC 3.1.1.4), encoded by axe:P40_13605.
Subsystem: Ether lipid metabolism

- 2-Inosose -> DKDI + H2O in the cytosol. 2,4,6/3,5-Pentahydroxycyclohexanone hydro-lyase (EC 4.2.1.44), encoded by vne:CFK40_03845.
Subsystem: Inositol phosphate metabolism

- Succinyl-CoA + L-Malate <-> Malyl-CoA + Succinate in the cytosol. Succinyl-Coa:Malate Coa-Transferase (EC 2.8.3.-, 2.8.3.22), encoded by cag:Cagg_1330.
Subsystem: Carbon fixation pathways in prokaryotes

- Pyruvate + L-Aspartate4-semialdehyde -> Dihydrodipicolinate + 2 H2O + H+ in the cytosol. L-Aspartate-4-Semialdehyde Hydro-Lyase (Adding Pyruvate And Cyclizing) (EC 4.2.1.52), no gene assigned.
Subsystem: L-lysine biosynthesis I

- H2O + 2 H+ + Citrulline <-> CO2 + NH3 + Ornithine in the cytosol. L-Citrulline N5-carbamoyldihydrolase (EC 3.5.1.20), no gene assigned.
Subsystem: L-proline biosynthesis II (from arginine)

- Isobutyryl-CoA + 9 NADPH + 8 H+ + 2 Malonyl-acyl-carrierprotein- <-> (E)-8-methyl-6-nonenoate + 5 H2O + 9 NADP + CoA + 2 ACP in the cytosol. rxn41088_c, no gene assigned.
- 3 H2O + H+ + Isobutyryl-CoA + 2 Malonyl-acyl-carrierprotein- <-> 4 O2 + CoA + 2 ACP + (E)-8-methyl-6-nonenoate in the cytosol. RXN-8926, no gene assigned.
Subsystem: capsaicin biosynthesis

- 2 N5-formyl-N5-hydroxy-L-ornithine + 11 ATP + L-Glutamate + L-Lysine + L-Arginine + 2 L-Serine + L-Tyrosine + 2 L-Threonine + L-2,4-Diaminobutyrate <-> ferribactin + H2O + 11 PPi + 11 AMP + 22 H+ in the cytosol. rxn42091_c, no gene assigned.
- 2 N5-formyl-N5-hydroxy-L-ornithine + L-Glutamate + L-Lysine + L-Arginine + 2 L-Serine + L-Tyrosine + 2 L-Threonine + L-2,4-Diaminobutyrate <-> ferribactin + 12 H2O in the cytosol. RXN-11126, no gene assigned.
Subsystem: pyoverdine I biosynthesis

- 3 H+ + H2S + L-Aspartate4-semialdehyde + 2 Reduced-ferredoxins <-> H2O + Homocysteine + 2 Oxidized-ferredoxins in the cytosol. rxn41427_c (EC 2.8.1.m), no gene assigned.
Subsystem: L-methionine biosynthesis IV (archaea)

- 2 NO <-> O2 + N2 in the cytosol. R09996, no gene assigned.
Subsystem: nitrite-dependent anaerobic methane oxidation

- 2 Fe2+ [extracellular] <-> 2 Fe2+ [cytosol]. RXN-9458.ce, no gene assigned.
Subsystem: iron reduction and absorption

- CTP + 2 H+ + Reduced-flavodoxins <-> H2O + dCTP + Oxidized-flavodoxins in the cytosol. RXN0-723, no gene assigned.
Subsystem: pyrimidine deoxyribonucleotides de novo biosynthesis II

- 16 H2O + 16 ATP + N2 + 8 Reduced-ferredoxins <-> 16 ADP + 16 Phosphate + 2 NH3 + 6 H+ + H2 + 8 Oxidized-ferredoxins in the cytosol. NITROGENASE-RXN (EC 1.18.6.1), no gene assigned.
Subsystem: nitrogen fixation I (ferredoxin)

- H2O + ATP + 7 H+ + N2 + 6 Reduced-flavodoxins <-> ADP + Phosphate + 2 NH3 + 6 Oxidized-flavodoxins in the cytosol. Reduced Flavodoxin:Dinitrogen Oxidoreductase (Atp-Hydrolysing) (EC 1.19.6.1), no gene assigned.
Subsystem: nitrogen fixation II (flavodoxin)

- D-Glucose [extracellular] + H+ [extracellular] <-> D-Glucose [cytosol] + H+ [cytosol]. D-glucose transport in via proton symport, no gene assigned.
Subsystem: 1,3-propanediol biosynthesis (engineered)